Cysteine Metabolism in an organism or community that the file does not name
Subsystem of iEC042_1314 (pascalaldo/bigg_models_data), a genome-scale metabolic model of an organism or community that the file does not name. It holds 14 reactions and 23 genes.
The model file names no subsystems; reactions are grouped by the subsystem or pathway that their identifiers have in BiGG, VMH, KEGG or MetaCyc, so a group may be only a fragment of its pathway.

1. alanyl aminopeptidase (cys-gly), EC 3.4.11.1, 3.4.11.2, 3.4.11.23
   Cys-Gly + H2O => L-Cysteine + Glycine  (cytosol)
   Genes: EC042_0298 or EC042_1023 or EC042_4735 or EC042_2727

2. Cysteine Desulfhydrase, EC 4.4.1.1, 4.4.1.28, 4.4.1.8
   L-Cysteine + H2O => Hydrogen sulfide + Ammonium + Pyruvate  (cytosol)
   Genes: EC042_4065 or EC042_3297

3. cysteine synthase, EC 2.5.1.47, 2.5.1.65
   O-Acetyl-L-serine + Hydrogen sulfide => Acetate + L-Cysteine + H+  (cytosol)
   Genes: EC042_2623 or EC042_2630

4. D-cysteine desulfhydrase, EC 4.4.1.15
   D-Cysteine + H2O => Hydrogen sulfide + Ammonium + Pyruvate  (cytosol)
   Genes: EC042_2080

5. L-cysteine sulfinic acid desulfurase, EC 4.1.1.12, 4.4.1.1
   3-Sulfino-L-alanine + 2 H+ => L-Alanine + sulfur dioxide  (cytosol)
   Genes: EC042_3009

6. 3-mercaptopyruvate sulfurtransferase, EC 2.8.1.2
   Hydrogen cyanide + Mercaptopyruvate => H+ + Pyruvate + Thiocyanate  (cytosol)
   Genes: EC042_2725

7. Sulfate adenyltransferase, EC 2.7.7.4
   ATP + GTP + H2O + Sulfate => Adenosine 5'-phosphosulfate + GDP + Phosphate + Diphosphate  (cytosol)
   Genes: EC042_2945 and EC042_2946

8. adenylyl-sulfate kinase, EC 2.7.1.25
   Adenosine 5'-phosphosulfate + ATP => ADP + H+ + 3'-Phosphoadenylyl sulfate  (cytosol)
   Genes: EC042_2944

9. phosphoadenylyl-sulfate reductase (thioredoxin), EC 1.8.4.8
   3'-Phosphoadenylyl sulfate + Reduced thioredoxin => 2 H+ + Adenosine 3',5'-bisphosphate + Sulfite + Oxidized thioredoxin  (cytosol)
   Genes: (EC042_2957 and EC042_2788) or (EC042_2957 and EC042_4158)

10. 3',5'-bisphosphate nucleotidase, EC 3.1.3.7, 3.1.3.97
   H2O + Adenosine 3',5'-bisphosphate => AMP + Phosphate  (cytosol)
   Genes: EC042_4695

11. phosphoadenylyl-sulfate reductase (glutaredoxin), EC 1.8.4.8
   glutaredoxin (reduced) + 3'-Phosphoadenylyl sulfate => glutaredoxin (oxidized) + 2 H+ + Adenosine 3',5'-bisphosphate + Sulfite  (cytosol)
   Genes: (EC042_2957 and EC042_0940) or (EC042_2957 and EC042_1131) or (EC042_2957 and EC042_1823) or (EC042_2957 and EC042_3920)

12. serine O-acetyltransferase, EC 2.3.1.30
   Acetyl-CoA + L-Serine <=> O-Acetyl-L-serine + CoA  (cytosol)
   Genes: EC042_3917

13. O-acetyl-L-serine sulfhydrylase, EC 2.5.1.47
   O-Acetyl-L-serine + Thiosulfate => Acetate + S-Sulfo-L-cysteine  (cytosol)
   Genes: EC042_2630

14. S-sulfo-L-cysteine sulfite lyase
   2 Reduced glutathione + S-Sulfo-L-cysteine => L-Cysteine + Oxidized glutathione + H+ + Sulfite  (cytosol)